Path2Models BMID000000142315: Glutathione metabolism
Organism: Geobacter sulfurreducens (strain DL-1 / KN400)
6 reactions and 4 genes.
The model assigns no subsystems; reactions are grouped by the KEGG pathway of their KEGG reaction, so a group may be only a fragment of its pathway. Arrows are two-way because the pipeline did not curate directions.

reaction | equation | compartment | EC | gene rule | PMID
S-adenosylmethioninamine:spermidine 3-aminopropyltransferase | H(+) + 5'-S-methyl-5'-thioadenosine + spermine(4+) <-> spermidine(3+) + S-adenosylmethioninaminium | intracellular | 2.5.1.16, 2.5.1.22 | KN400_2447 | -
S-adenosylmethioninamine:putrescine 3-aminopropyltransferase | H(+) + spermidine(3+) + 5'-S-methyl-5'-thioadenosine <-> putrescine + S-adenosylmethioninaminium | intracellular | 2.5.1.16 | KN400_2447 | -
S-adenosylmethioninamine:cadaverine 3-aminopropyltransferase | H(+) + 5'-S-methyl-5'-thioadenosine + aminopropylcadaverine <-> S-adenosylmethioninaminium + cadaverine | intracellular | 2.5.1.16 | KN400_2447 | -
R04951 | H2O + R-S-Cysteinylglycine <-> S-alkyl-L-cysteine + glycine | intracellular | 3.4.11.1, 3.4.11.2, 3.4.11.23, 3.4.13.- | KN400_0273 or KN400_0300 | -
L-cysteinylglycine dipeptidase | H2O + L-cysteinylglycine <-> glycine + L-cysteine zwitterion | intracellular | 3.4.11.1, 3.4.11.2, 3.4.11.23, 3.4.13.-, 3.4.13.18, 3.4.13.3 | KN400_0273 or KN400_0300 | -
Isocitrate:NADP+ oxidoreductase (decarboxylating) | CO(2) + 2-oxoglutarate + NADPH <-> NADP(+) + isocitrate(3-) | intracellular | 1.1.1.42 | KN400_1492 | -

Genes: KN400_2447, KN400_0273, KN400_0300, KN400_1492